Cardiolipin Biosynthesis CL(i-12:0/a-15:0/i-18:0/i-13:0) (SMP0049990, PW050898)

Organism: Homo sapiens
Category: Disease

Description:
Cardiolipin (CL) is an important component of the inner mitochondrial membrane where it constitutes about 20% of the total lipid composition. It is essential for the optimal function of numerous enzymes that are involved in mitochondrial energy metabolism. (Wikipedia) Cardiolipin biosynthesis occurs mainly in the mitochondria, but there also exists an alternative synthesis route for CDP-diacylglycerol that takes place in the endoplasmic reticulum. This second route may supplement this pathway. All membrane-localized enzymes are coloured dark green in the image. First, dihydroxyacetone phosphate (or glycerone phosphate) from glycolysis is used by the cytosolic enzyme glycerol-3-phosphate dehydrogenase [NAD(+)] to synthesize sn-glycerol 3-phosphate. Second, the mitochondrial outer membrane enzyme glycerol-3-phosphate acyltransferase esterifies an acyl-group to the sn-1 position of sn-glycerol 3-phosphate to form 1-acyl-sn-glycerol 3-phosphate (lysophosphatidic acid or LPA). Third, the enzyme 1-acyl-sn-glycerol-3-phosphate acyltransferase converts LPA into phosphatidic acid (PA or 1,2-diacyl-sn-glycerol 3-phosphate) by esterifying an acyl-group to the sn-2 position of the glycerol backbone. PA is then transferred to the inner mitochondrial membrane to continue cardiolipin synthesis. Fourth, magnesium-dependent phosphatidate cytidylyltransferase catalyzes the conversion of PA into CDP-diacylglycerol. Fifth, CDP-diacylglycerol--glycerol-3-phosphate 3-phosphatidyltransferase synthesizes phosphatidylglycerophosphate (PGP). Sixth, phosphatidylglycerophosphatase and protein-tyrosine phosphatase dephosphorylates PGP to form phosphatidylglycerol (PG). Last, cardiolipin synthase catalyzes the synthesis of cardiolipin by transferring a phosphatidyl group from a second CDP-diacylglycerol to PG. It requires a divalent metal cation cofactor. Newly synthesized cardiolipins undergo remodeling, a process carried out by the enzyme tafazzin. A mutated tafazzin gene disrupts this post-synthetic remodeling and causes Barth syndrome (BTHS), an X-linked human disease (PMID: 16973164). BTHS patients seem to lack acyl specificity and consequently, many potential cardiolipin species can exist (PMID: 16226238).

Reactions and transport:
1. NADH + Dihydroxyacetone phosphate + Hydrogen Ion => NAD + Glycerol 3-phosphate; catalyst: Glycerol-3-phosphate dehydrogenase [NAD(+)], cytoplasmic (GPD1)
2. Isododecanoyl-CoA + Glycerol 3-phosphate => Coenzyme A + LPA(i-12:0/0:0); catalyst: Glycerol-3-phosphate acyltransferase 1, mitochondrial (GPAM)
3. LPA(i-12:0/0:0) + Anteisopentadecanoyl-CoA => Coenzyme A + PA(i-12:0/a-15:0); catalyst: 1-acyl-sn-glycerol-3-phosphate acyltransferase epsilon (AGPAT5)
4. Cytidine triphosphate + PA(i-12:0/a-15:0) => CDP-DG(i-12:0/a-15:0) + Pyrophosphate; catalyst: Phosphatidate cytidylyltransferase 2 (CDS2); EC 2.7.7.41
5. CDP-DG(i-12:0/a-15:0) + Glycerol 3-phosphate => Cytidine monophosphate + PGP(i-12:0/a-15:0); catalyst: CDP-diacylglycerol--glycerol-3-phosphate 3-phosphatidyltransferase, mitochondrial (PGS1); EC 2.7.8.5
6. Water + PGP(i-12:0/a-15:0) => PG(i-12:0/a-15:0) + Phosphate; catalyst: Phosphatidylglycerophosphatase and protein-tyrosine phosphatase 1 (PTPMT1)
7. CDP-DG(i-18:0/i-13:0) + PG(i-12:0/a-15:0) => Cytidine monophosphate + CL(i-12:0/a-15:0/i-18:0/i-13:0); catalyst: Cardiolipin synthase (CRLS1)

Linked pathways:
Glycolysis via Dihydroxyacetone phosphate

Proteins:
Phosphatidate cytidylyltransferase 2 (CDS2, O95674); Cardiolipin synthase (CRLS1, Q9UJA2); CDP-diacylglycerol--glycerol-3-phosphate 3-phosphatidyltransferase, mitochondrial (PGS1, Q32NB8); Glycerol-3-phosphate acyltransferase 1, mitochondrial (GPAM, Q9HCL2); Glycerol-3-phosphate dehydrogenase [NAD(+)], cytoplasmic (GPD1, P21695); Phosphatidylglycerophosphatase and protein-tyrosine phosphatase 1 (PTPMT1, Q8WUK0); 1-acyl-sn-glycerol-3-phosphate acyltransferase epsilon (AGPAT5, Q9NUQ2)

Metabolites:
Anteisopentadecanoyl-CoA; CDP-DG(i-12:0/a-15:0); CDP-DG(i-18:0/i-13:0); CL(i-12:0/a-15:0/i-18:0/i-13:0); Coenzyme A; Cytidine monophosphate; Cytidine triphosphate; Dihydroxyacetone phosphate; Glycerol 3-phosphate; Hydrogen Ion; Isododecanoyl-CoA; LPA(i-12:0/0:0); NAD; NADH; PA(i-12:0/a-15:0); PG(i-12:0/a-15:0); PGP(i-12:0/a-15:0); Phosphate; Pyrophosphate; Water

References:
PMID 16678169, PMID 21173190, PMID 22409430, PMID 18238778, PMID 16460752, PMID 24549054, PMID 7772607, PMID 14702039, PMID 17974005